AAA023D18 (joshamilton/Hamilton_acI_2017): Phenylalanine, tyrosine and tryptophan biosynthesis
Organism: an organism or community that the file does not name
8 reactions and 8 genes.
The model file names no subsystems; reactions are grouped by the subsystem or pathway that their identifiers have in BiGG, VMH, KEGG or MetaCyc, so a group may be only a fragment of its pathway.

1. 1-(2-Carboxyphenylamino)-1-deoxy-D-ribulose-5-phosphate, EC 4.1.1.48
   1-(2-carboxyphenylamino)-1-deoxyribulose 5-phosphate → Indoleglycerol phosphate  (cytosol)
   Genes: AAA023D18_CDS_1087

2. (1S,2R)-1-C-(indol-3-yl)glycerol 3-phosphate, EC 4.1.2.8, 4.2.1.20
   Indoleglycerol phosphate ⇌ Glyceraldehyde3-phosphate + indol  (cytosol)
   Genes: AAA023D18_CDS_1085 and AAA023D18_CDS_1086

3. L-Serine hydro-lyase (adding indoleglycerol-phosphate), EC 4.2.1.122, 4.2.1.20
   L-Serine + indol → L-Tryptophan  (cytosol)
   Genes: AAA023D18_CDS_1085 and AAA023D18_CDS_1086

4. Prephenate hydro-lyase (decarboxylating), EC 4.2.1.51, 4.2.1.91
   Prephenate → Phenylpyruvate  (cytosol)
   Genes: AAA023D18_CDS_843

5. Chorismate pyruvate-lyase (amino-accepting), EC 4.1.3.27
   Chorismate → Pyruvate + Anthranilate  (cytosol)
   Genes: AAA023D18_CDS_839 and AAA023D18_CDS_1088

6. Phosphoenolpyruvate:3-phosphoshikimate, EC 2.5.1.19
   Phosphoenolpyruvate + 3-phosphoshikimate ⇌ 5-O--1-Carboxyvinyl-3-phosphoshikimate  (cytosol)
   Genes: AAA023D18_CDS_1363

7. Chorismate pyruvate-lyase (amino-accepting), EC 4.1.3.27
   Chorismate → Pyruvate + Anthranilate  (cytosol)
   Genes: AAA023D18_CDS_839 and AAA023D18_CDS_1088

8. Shikimate:NADP+ 5-oxidoreductase, EC 1.1.1.25, 1.1.1.282
   Shikimate ⇌ 3-Dehydroshikimate  (cytosol)
   Genes: AAA023D18_CDS_930